A KEGG organism pathway
Organism: Pandoraea pnomenusa RB38 (Prokaryotes > Bacteria > Betaproteobacteria > Pandoraea) (part 8 of 9)
Genes are placed on KEGG's reference pathway by orthology. The organism may not use every step.

Further reactions:
  2-Polyprenyl-6-methoxyphenol <=> 2-Polyprenyl-6-methoxy-1,4-benzoquinone. 2-Polyprenyl-6-methoxyphenol + Oxygen <=> 2-Polyprenyl-6-methoxy-1,4-benzoquinone + H2O (R08773, EC 1.14.13.-). Catalysed by 2-octaprenyl-6-methoxyphenol hydroxylase: DA70_19470.
  2-Polyprenyl-6-methoxy-1,4-benzoquinone <=> 2-Polyprenyl-3-methyl-6-methoxy-1,4-benzoquinone. 2-Polyprenyl-6-methoxy-1,4-benzoquinone + S-Adenosyl-L-methionine <=> 2-Polyprenyl-3-methyl-6-methoxy-1,4-benzoquinone + S-Adenosyl-L-homocysteine (R08774). Catalysed by demethylmenaquinone methyltransferase / 2-methoxy-6-polyprenyl-1,4-benzoquinol methylase: DA70_12415.
  2-Polyprenyl-3-methyl-6-methoxy-1,4-benzoquinone <=> 2-Polyprenyl-3-methyl-5-hydroxy-6-methoxy-1,4-benzoquinone. 2-Polyprenyl-3-methyl-6-methoxy-1,4-benzoquinone + Reduced acceptor + Oxygen <=> 2-Polyprenyl-3-methyl-5-hydroxy-6-methoxy-1,4-benzoquinone + Acceptor + H2O (R08775, EC 1.14.13.-). Catalysed by 3-demethoxyubiquinol 3-hydroxylase: DA70_18945.
  Links Ubiquinol and Ubiquinone. 2 Ubiquinol + Oxygen + 4 H+ <=> 2 Ubiquinone + 2 H2O + 4 H+ (R11325, EC 7.1.1.7). Catalysed by cytochrome bd ubiquinol oxidase subunit I: DA70_01170, DA70_13735; cytochrome bd ubiquinol oxidase subunit II: DA70_01165, DA70_13740.
  Links Ubiquinol and Ubiquinone. 2 Ubiquinol + Oxygen + 8 H+ <=> 2 Ubiquinone + 2 H2O + 8 H+ (R11335, EC 7.1.1.3). Catalysed by cytochrome o ubiquinol oxidase subunit II: DA70_11220, DA70_23760; cytochrome o ubiquinol oxidase subunit I: DA70_09210, DA70_11225, DA70_23765.
  meso-2,6-Diaminoheptanedioate <=> UDP-N-acetylmuramoyl-L-alanyl-gamma-D-glutamyl-meso-2,6-diaminopimelate. ATP + UDP-N-acetylmuramoyl-L-alanyl-D-glutamate + meso-2,6-Diaminoheptanedioate <=> ADP + Orthophosphate + UDP-N-acetylmuramoyl-L-alanyl-gamma-D-glutamyl-meso-2,6-diaminopimelate (R02788, EC 6.3.2.13). Catalysed by UDP-N-acetylmuramoyl-L-alanyl-D-glutamate--2,6-diaminopimelate ligase: DA70_18970.
  UDP-N-acetylmuramoyl-L-alanyl-gamma-D-glutamyl-meso-2,6-diaminopimelate <=> UDP-N-acetylmuramoyl-L-alanyl-D-glutamyl-6-carboxy-L-lysyl-D-alanyl-D-alanine. ATP + UDP-N-acetylmuramoyl-L-alanyl-gamma-D-glutamyl-meso-2,6-diaminopimelate + D-Alanyl-D-alanine <=> ADP + Orthophosphate + UDP-N-acetylmuramoyl-L-alanyl-D-glutamyl-6-carboxy-L-lysyl-D-alanyl-D-alanine (R04617, EC 6.3.2.10). Catalysed by UDP-N-acetylmuramoyl-tripeptide--D-alanyl-D-alanine ligase: DA70_18975.
  UDP-N-acetylmuramoyl-L-alanyl-D-glutamyl-6-carboxy-L-lysyl-D-alanyl-D-alanine <=> Undecaprenyl-diphospho-N-acetylmuramoyl-L-alanyl-D-glutamyl-meso-2,6-diaminopimeloyl-D-alanyl-D-alanine. UDP-N-acetylmuramoyl-L-alanyl-D-glutamyl-6-carboxy-L-lysyl-D-alanyl-D-alanine + di-trans,poly-cis-Undecaprenyl phosphate <=> UMP + Undecaprenyl-diphospho-N-acetylmuramoyl-L-alanyl-D-glutamyl-meso-2,6-diaminopimeloyl-D-alanyl-D-alanine (R05630, EC 2.7.8.13). Catalysed by phospho-N-acetylmuramoyl-pentapeptide-transferase: DA70_18980.
  Undecaprenyl-diphospho-N-acetylmuramoyl-L-alanyl-D-glutamyl-meso-2,6-diaminopimeloyl-D-alanyl-D-alanine <=> Undecaprenyl-diphospho-N-acetylmuramoyl-(N-acetylglucosamine)-L-alanyl-D-glutamyl-meso-2,6-diaminopimeloyl-D-alanyl-D-alanine. Undecaprenyl-diphospho-N-acetylmuramoyl-L-alanyl-D-glutamyl-meso-2,6-diaminopimeloyl-D-alanyl-D-alanine + UDP-N-acetyl-alpha-D-glucosamine <=> Undecaprenyl-diphospho-N-acetylmuramoyl-(N-acetylglucosamine)-L-alanyl-D-glutamyl-meso-2,6-diaminopimeloyl-D-alanyl-D-alanine + UDP (R05032, EC 2.4.1.227). Catalysed by UDP-N-acetylglucosamine--N-acetylmuramyl-(pentapeptide) pyrophosphoryl-undecaprenol N-acetylglucosamine transferase: DA70_18995.
  alpha,alpha-Trehalose <=> D-Glucose. alpha,alpha-Trehalose + H2O <=> 2 D-Glucose (R00010, EC 3.2.1.28). Catalysed by alpha,alpha-trehalase: treF (DA70_00095).
  UDP-glucose <=> alpha,alpha'-Trehalose 6-phosphate. UDP-glucose + alpha-D-Glucose 6-phosphate <=> UDP + alpha,alpha'-Trehalose 6-phosphate (R02737, EC 2.4.1.15). Catalysed by trehalose 6-phosphate synthase: DA70_03015.
  alpha,alpha'-Trehalose 6-phosphate <=> alpha,alpha-Trehalose. alpha,alpha'-Trehalose 6-phosphate + H2O <=> alpha,alpha-Trehalose + Orthophosphate (R02778, EC 3.1.3.12). Catalysed by trehalose 6-phosphate phosphatase: DA70_03020.
  UDP-glucose <=> Cellulose. UDP-glucose + Cellulose <=> UDP + Cellulose (R02889, EC 2.4.1.12). Catalysed by cellulose synthase (UDP-forming): DA70_03280.
  Cellobiose <=> D-Glucose. Cellobiose + H2O <=> 2 D-Glucose (R00306, EC 3.2.1.21). Catalysed by beta-glucosidase: DA70_12840.
  Cellodextrin <=> Cellobiose. Cellodextrin + (n-2) H2O <=> (n-2) D-Glucose + Cellobiose (R02887, EC 3.2.1.21). Catalysed by beta-glucosidase: DA70_12840.
  beta-D-Glucoside <=> D-Glucose. beta-D-Glucoside + H2O <=> D-Glucose + ROH (R03527, EC 3.2.1.21). Catalysed by beta-glucosidase: DA70_12840.
  D-Glucuronolactone <=> D-Glucarate. D-Glucuronolactone + NAD+ + 2 H2O <=> D-Glucarate + NADH + H+ (R02957, EC 1.2.1.3). Catalysed by aldehyde dehydrogenase (NAD+): DA70_05010, DA70_09905, DA70_23920.
  D-Glucarate <=> 5-Dehydro-4-deoxy-D-glucarate. D-Glucarate <=> 5-Dehydro-4-deoxy-D-glucarate + H2O (R02752, EC 4.2.1.40). Catalysed by glucarate dehydratase: gudD (DA70_01795), DA70_20700.
  5-Dehydro-4-deoxy-D-glucarate <=> 2,5-Dioxopentanoate. 5-Dehydro-4-deoxy-D-glucarate <=> 2,5-Dioxopentanoate + H2O + CO2 (R02279, EC 4.2.1.41). Catalysed by 5-dehydro-4-deoxyglucarate dehydratase: DA70_20745.
  2,5-Dioxopentanoate <=> 2-Oxoglutarate. 2,5-Dioxopentanoate + NAD+ + H2O <=> 2-Oxoglutarate + NADH + H+ (R11768, EC 1.2.1.-). Catalysed by alpha-ketoglutaric semialdehyde dehydrogenase: DA70_03850, DA70_09120.
  D-Glucarate <=> 2-Dehydro-3-deoxy-D-glucarate. D-Glucarate <=> 2-Dehydro-3-deoxy-D-glucarate + H2O (R08056, EC 4.2.1.40). Catalysed by glucarate dehydratase: gudD, DA70_20700.
  O-Succinyl-L-homoserine <=> L-Homocysteine. O-Succinyl-L-homoserine + Hydrogen sulfide <=> L-Homocysteine + Succinate (R01288, EC 2.5.1.-). Catalysed by O-succinylhomoserine sulfhydrylase: DA70_06690.
  Indole-3-acetaldehyde <=> Indole-3-acetate. Indole-3-acetaldehyde + NAD+ + H2O <=> Indole-3-acetate + NADH + H+ (R02678, EC 1.2.1.3). Catalysed by aldehyde dehydrogenase (NAD+): DA70_05010, DA70_09905, DA70_23920.
  (Indol-3-yl)acetamide <=> Indole-3-acetate. (Indol-3-yl)acetamide + H2O <=> Indole-3-acetate + Ammonia (R03096, EC 3.5.1.4). Catalysed by amidase: DA70_03835, DA70_23445.
  Benzoyl-CoA <=> Benzoate. ATP + Benzoate + CoA <=> AMP + Diphosphate + Benzoyl-CoA (R01422, EC 6.2.1.25). Catalysed by benzoate-CoA ligase: DA70_23835.
  4-Hydroxybenzoyl-CoA <=> 4-Hydroxybenzoate. 4-Hydroxybenzoyl-CoA + H2O <=> 4-Hydroxybenzoate + CoA (R01301, EC 3.1.2.23). Catalysed by 4-hydroxybenzoyl-CoA thioesterase: DA70_00060, DA70_00455.
  Phenylacetyl-CoA <=> Phenylacetic acid. Phenylacetyl-CoA + H2O <=> Phenylacetic acid + CoA (R09840, EC 3.1.2.-). Catalysed by acyl-CoA thioesterase: DA70_18850.
  3-Oxoadipyl-CoA <=> 3-Oxoadipate. Succinyl-CoA + 3-Oxoadipate <=> Succinate + 3-Oxoadipyl-CoA (R02990, EC 2.8.3.6). Catalysed by 3-oxoadipate CoA-transferase, alpha subunit: DA70_12905; 3-oxoadipate CoA-transferase, beta subunit: DA70_12910.
  3-Oxoadipate <=> 2-Maleylacetate. 3-Oxoadipate + NAD+ <=> 2-Maleylacetate + NADH + H+ (R02988, EC 1.3.1.32). Catalysed by maleylacetate reductase: DA70_09455.
  3-Oxoadipate <=> 2-Maleylacetate. 3-Oxoadipate + NADP+ <=> 2-Maleylacetate + NADPH + H+ (R02989, EC 1.3.1.32). Catalysed by maleylacetate reductase: DA70_09455.
  L-Formylkynurenine <=> Formylanthranilate. L-Formylkynurenine + H2O <=> Formylanthranilate + L-Alanine (R03936, EC 3.7.1.3). Catalysed by kynureninase: DA70_23260.
  Formylanthranilate <=> Anthranilate. Formylanthranilate + H2O <=> Formate + Anthranilate (R00988, EC 3.5.1.9). Catalysed by arylformamidase: DA70_04010, DA70_18375, DA70_23985; arylformamidase: DA70_23265.
  Anthranilate <=> L-Kynurenine. L-Kynurenine + H2O <=> Anthranilate + L-Alanine (R00987, EC 3.7.1.3). Catalysed by kynureninase: DA70_23260.
  3-Hydroxyanthranilate <=> Cinnavalininate. 2 3-Hydroxyanthranilate + 4 Oxygen <=> Cinnavalininate + 2 Superoxide + 2 Hydrogen peroxide + 2 H+ (R02670, EC 1.11.1.6). Catalysed by catalase: DA70_11940, DA70_14700, DA70_19110.
  Nicotinate D-ribonucleotide <=> Nicotinate. Nicotinate D-ribonucleotide + Diphosphate + ADP + Orthophosphate <=> Nicotinate + 5-Phospho-alpha-D-ribose 1-diphosphate + ATP + H2O + H+ (R01724, EC 6.3.4.21). Catalysed by nicotinate phosphoribosyltransferase: DA70_20400.
  Nicotinate <=> Nicotinamide. Nicotinamide + H2O <=> Nicotinate + Ammonia (R01268, EC 3.5.1.19). Catalysed by nicotinamidase/pyrazinamidase: DA70_02955.
  Nicotinate D-ribonucleotide <=> Nicotinate D-ribonucleoside. Nicotinate D-ribonucleotide + H2O <=> Nicotinate D-ribonucleoside + Orthophosphate (R03346, EC 3.1.3.5). Catalysed by 5'-nucleotidase: DA70_12465; 5'/3'-nucleotidase: DA70_06430.
  NAD+ <=> NADP+. ATP + NAD+ <=> ADP + NADP+ (R00104, EC 2.7.1.23). Catalysed by NAD+ kinase: ppnK (DA70_21020).
  NAD+ <=> NADP+. NADPH + NAD+ + H+ <=> NADP+ + NADH + H+ (R13176, EC 7.1.1.1). Catalysed by proton-translocating NAD(P)+ transhydrogenase subunit alpha: DA70_08410, DA70_08415, DA70_12140, DA70_12145; proton-translocating NAD(P)+ transhydrogenase subunit beta: DA70_08405, DA70_12150.
  dGDP <=> dGTP. dGTP + Pyruvate <=> dGDP + Phosphoenolpyruvate (R01858, EC 2.7.1.40). Catalysed by pyruvate kinase: DA70_23030.
  dGDP <=> dGMP. ATP + dGMP <=> ADP + dGDP (R02090, EC 2.7.4.8). Catalysed by guanylate kinase: DA70_01510.
  dCDP <=> dCMP. ATP + dCMP <=> ADP + dCDP (R01665, EC 2.7.4.25). Catalysed by CMP/dCMP kinase: DA70_10210.
  L-Alanine <=> Pyruvate. L-Alanine + NAD+ + H2O <=> Pyruvate + Ammonia + NADH + H+ (R00396, EC 1.4.1.1). Catalysed by alanine dehydrogenase: DA70_07745.
  L-Alanine <=> L-Aspartate. L-Aspartate <=> L-Alanine + CO2 (R00397, EC 4.1.1.12). Catalysed by aspartate 4-decarboxylase: DA70_08515.
  L-Alanine <=> D-Alanine (R00401, EC 5.1.1.1). Catalysed by alanine racemase: DA70_05380.
  Formate <=> CO2. Formate + NAD+ <=> H+ + CO2 + NADH (R00519, EC 1.17.1.9). Catalysed by formate dehydrogenase: DA70_12955; formate dehydrogenase major subunit: DA70_04900, DA70_08310, DA70_08315, DA70_08485; formate dehydrogenase iron-sulfur subunit: DA70_04905, DA70_08305, DA70_08480; formate dehydrogenase subunit delta: DA70_04890, DA70_08490; formate dehydrogenase subunit gamma: DA70_04910, DA70_08300, DA70_08475.
  Formyl-CoA <=> Oxalyl-CoA. Oxalyl-CoA <=> Formyl-CoA + CO2 (R01908, EC 4.1.1.8). Catalysed by oxalyl-CoA decarboxylase: DA70_08450.
  Formyl-CoA + Oxalate <=> Oxalyl-CoA + Formate. Formyl-CoA + Oxalate <=> Formate + Oxalyl-CoA (R07290, EC 2.8.3.16). Catalysed by formyl-CoA transferase: DA70_08435, DA70_08445.
  4-Guanidinobutanamide <=> 4-Guanidinobutanoate. 4-Guanidinobutanamide + H2O <=> 4-Guanidinobutanoate + Ammonia (R03180, EC 3.5.1.4). Catalysed by amidase: DA70_03835, DA70_23445.
  D-Arginine <=> 5-Guanidino-2-oxopentanoate. D-Arginine + H2O + Oxygen <=> 5-Guanidino-2-oxopentanoate + Ammonia + Hydrogen peroxide (R02923, EC 1.4.3.3). Catalysed by D-amino-acid oxidase: DA70_13830.
  D-Arginine <=> 5-Guanidino-2-oxopentanoate. D-Arginine + 2-Oxo acid <=> 5-Guanidino-2-oxopentanoate + D-Amino acid (R02924, EC 2.6.1.21). Catalysed by D-alanine transaminase: DA70_14065.
  L-Arginine <=> Octopine. Octopine + H2O + Acceptor <=> L-Arginine + Pyruvate + Reduced acceptor (R12707). Catalysed by octopine oxidase subunit A: DA70_01280; octopine oxidase subunit B: DA70_01270.
  Indole <=> L-Tryptophan. L-Serine + Indole <=> L-Tryptophan + H2O (R00674, EC 4.2.1.20). Catalysed by tryptophan synthase alpha chain: DA70_06720; tryptophan synthase beta chain: DA70_06730.
  Pyridoxal phosphate <=> Pyridoxamine phosphate. Pyridoxamine phosphate + H2O + Oxygen <=> Pyridoxal phosphate + Ammonia + Hydrogen peroxide (R00277, EC 1.4.3.5). Catalysed by pyridoxamine 5'-phosphate oxidase: DA70_23360.
  Pyridoxamine phosphate <=> Pyridoxamine. ATP + Pyridoxamine <=> ADP + Pyridoxamine phosphate (R02493, EC 2.7.1.35). Catalysed by pyridoxine kinase: DA70_06055.
  D-Glucono-1,5-lactone <=> beta-D-Glucose. beta-D-Glucose + NAD+ <=> D-Glucono-1,5-lactone + NADH + H+ (R01520, EC 1.1.1.47). Catalysed by glucose 1-dehydrogenase: DA70_00090.
  D-Glucono-1,5-lactone <=> beta-D-Glucose. beta-D-Glucose + NADP+ <=> D-Glucono-1,5-lactone + NADPH + H+ (R01521, EC 1.1.1.47). Catalysed by glucose 1-dehydrogenase: DA70_00090.
  D-Gluconic acid <=> 6-Phospho-D-gluconate. ATP + D-Gluconic acid <=> ADP + 6-Phospho-D-gluconate (R01737, EC 2.7.1.12). Catalysed by gluconokinase: DA70_12165.
  Thymine <=> Thymidine. Thymidine + Orthophosphate <=> Thymine + 2-Deoxy-D-ribose 1-phosphate (R01570, EC 2.4.2.2, 2.4.2.4). Catalysed by thymidine phosphorylase: DA70_04115; purine/pyrimidine-nucleoside phosphorylase: DA70_21235.
  dTTP <=> dTMP. dTTP + H2O <=> dTMP + Diphosphate (R11323, EC 3.6.1.-). Catalysed by nucleoside triphosphate pyrophosphatase: DA70_21835.
  Thymidine <=> dTMP. dTMP + H2O <=> Thymidine + Orthophosphate (R01569, EC 3.1.3.5). Catalysed by 5'-nucleotidase: DA70_12465; 5'/3'-nucleotidase: DA70_06430.
  Toluene <=> 4-Cresol. Toluene + NADH + H+ + Oxygen <=> 4-Cresol + NAD+ + H2O (R05666, EC 1.14.13.236). Catalysed by toluene monooxygenase electron transfer component: DA70_22375.
  7,8-Diaminononanoate <=> 8-Amino-7-(carboxyamino)nonanoate. 7,8-Diaminononanoate + CO2 <=> 8-Amino-7-(carboxyamino)nonanoate (R12933, EC 6.3.3.3). Catalysed by dethiobiotin synthetase: DA70_14340.
  3-Hydroxypimeloyl-CoA <=> 3-Oxopimeloyl-CoA. 3-Hydroxypimeloyl-CoA + NAD+ <=> 3-Oxopimeloyl-CoA + NADH + H+ (R05305, EC 1.1.1.35). Catalysed by 3-hydroxyacyl-CoA dehydrogenase: DA70_02950, DA70_12350.
  3-Oxopimeloyl-CoA <=> Glutaryl-CoA. 3-Oxopimeloyl-CoA + CoA <=> Glutaryl-CoA + Acetyl-CoA (R05586, EC 2.3.1.16). Catalysed by acetyl-CoA acyltransferase: DA70_12345.
  Biotin <=> Biotinyl-5'-AMP. ATP + Biotin <=> Diphosphate + Biotinyl-5'-AMP (R01074, EC 6.3.4.15). Catalysed by BirA family transcriptional regulator, biotin operon repressor / biotin---[acetyl-CoA-carboxylase] ligase: DA70_14120.
  Biotinyl-5'-AMP <=> Holo-[carboxylase]. Biotinyl-5'-AMP + Apo-[carboxylase] <=> AMP + Holo-[carboxylase] (R05145, EC 6.3.4.15). Catalysed by BirA family transcriptional regulator, biotin operon repressor / biotin---[acetyl-CoA-carboxylase] ligase: DA70_14120.
  (S)-Allantoin <=> (R)(-)-Allantoin (R03925, EC 5.1.99.3). Catalysed by allantoin racemase: DA70_08930, DA70_22300.
  (S)-Ureidoglycine <=> (S)-Ureidoglycolate. (S)-Ureidoglycine + H2O <=> (S)-Ureidoglycolate + Ammonia (R05554, EC 3.5.3.26). Catalysed by (S)-ureidoglycine aminohydrolase: DA70_03515.
  (S)-Ureidoglycolate <=> Urea. (S)-Ureidoglycolate <=> Glyoxylate + Urea (R00776, EC 4.3.2.3). Catalysed by ureidoglycolate lyase: DA70_00075, DA70_05095.
  Urea <=> HCO3-. Urea + 2 H2O <=> HCO3- + 2 Ammonia (R13420, EC 3.5.1.5). Catalysed by urease subunit alpha: ureC (DA70_14945); urease subunit beta: ureB (DA70_14940); urease subunit gamma: ureA (DA70_14930).
  HCO3- <=> CO2. HCO3- + H+ <=> CO2 + H2O (R10092, EC 4.2.1.1). Catalysed by carbonic anhydrase: DA70_04300, DA70_14295; carbonic anhydrase: DA70_07135.
  Tetrahydrobiopterin <=> 4a-Hydroxytetrahydrobiopterin. L-Phenylalanine + Tetrahydrobiopterin + Oxygen <=> L-Tyrosine + 4a-Hydroxytetrahydrobiopterin (R07211, EC 1.14.16.1). Catalysed by phenylalanine-4-hydroxylase: DA70_16390.
  4a-Hydroxytetrahydrobiopterin <=> Dihydrobiopterin. 4a-Hydroxytetrahydrobiopterin <=> Dihydrobiopterin + H2O (R04734, EC 4.2.1.96). Catalysed by 4a-hydroxytetrahydrobiopterin dehydratase: DA70_16385.
  Tetrahydrobiopterin <=> 7,8-Dihydrobiopterin. Tetrahydrobiopterin + NADP+ <=> 7,8-Dihydrobiopterin + NADPH + H+ (R11765, EC 1.5.1.3). Catalysed by dihydrofolate reductase: DA70_07615.
  O-Acetyl-L-serine <=> S-Sulfo-L-cysteine. O-Acetyl-L-serine + Thiosulfate <=> S-Sulfo-L-cysteine + Acetate (R03132, EC 2.5.1.144). Catalysed by S-sulfo-L-cysteine synthase (O-acetyl-L-serine-dependent): DA70_10160.
  Naringenin <=> Naringenin 7-O-beta-D-glucoside. Naringenin 7-O-beta-D-glucoside + H2O <=> Naringenin + beta-D-Glucose (R13081, EC 3.2.1.21). Catalysed by beta-glucosidase: DA70_12840.
  (S)-4-Hydroxymandelonitrile <=> Dhurrin. Dhurrin + H2O <=> (S)-4-Hydroxymandelonitrile + beta-D-Glucose (R10035, EC 3.2.1.21). Catalysed by beta-glucosidase: DA70_12840.
  Reduced FMN <=> Prenylated FMNH2. Dimethylallyl phosphate + Reduced FMN <=> Prenylated FMNH2 + Orthophosphate (R11225, EC 2.5.1.129). Catalysed by flavin prenyltransferase: DA70_18645.
  2-Hydroxyhepta-2,4-dienedioate <=> 2,4-Dihydroxyhept-2-enedioate. 2-Hydroxyhepta-2,4-dienedioate + H2O <=> 2,4-Dihydroxyhept-2-enedioate (R06897, EC 4.2.1.-). Catalysed by 2-oxo-hept-3-ene-1,7-dioate hydratase: DA70_17750.
  2-Oxohept-3-enedioate <=> 2,4-Dihydroxyhept-2-enedioate. 2-Oxohept-3-enedioate + H2O <=> 2,4-Dihydroxyhept-2-enedioate (R04132, EC 4.2.1.-). Catalysed by 2-oxo-hept-3-ene-1,7-dioate hydratase: DA70_17750.
  S-(Hydroxymethyl)glutathione <=> S-Formylglutathione. S-(Hydroxymethyl)glutathione + NAD+ <=> S-Formylglutathione + NADH + H+ (R06983, EC 1.1.1.284). Catalysed by S-(hydroxymethyl)glutathione dehydrogenase / alcohol dehydrogenase: DA70_20165.
  S-Formylglutathione <=> Formate. S-Formylglutathione + H2O <=> Formate + Glutathione (R00527, EC 3.1.2.12). Catalysed by S-formylglutathione hydrolase: DA70_06060.
  D-Galacturonate <=> D-Galactaro-1,5-lactone. D-Galacturonate + NAD+ <=> D-Galactaro-1,5-lactone + NADH + H+ (R10841, EC 1.1.1.203). Catalysed by uronate dehydrogenase: DA70_18130.
  Molybdoenzyme molybdenum cofactor <=> Guanylyl molybdenum cofactor. Molybdoenzyme molybdenum cofactor + GTP <=> Guanylyl molybdenum cofactor + Diphosphate (R11581, EC 2.7.7.77). Catalysed by molybdenum cofactor guanylyltransferase: DA70_20440.
  Molybdoenzyme molybdenum cofactor <=> Cytidylyl molybdenum cofactor. Molybdoenzyme molybdenum cofactor + CTP <=> Cytidylyl molybdenum cofactor + Diphosphate (R11582, EC 2.7.7.76). Catalysed by molybdenum cofactor cytidylyltransferase: DA70_12455.
  Ureidoacrylate <=> Aminoacrylate. Ureidoacrylate + H2O <=> Aminoacrylate + Carbamate (R09980, EC 3.5.1.110). Catalysed by ureidoacrylate peracid hydrolase: DA70_00565.
  5-Oxoproline <=> L-Glutamate. ATP + 5-Oxoproline + 2 H2O <=> ADP + Orthophosphate + L-Glutamate (R00251, EC 3.5.2.9). Catalysed by 5-oxoprolinase (ATP-hydrolysing): DA70_17385; 5-oxoprolinase (ATP-hydrolysing) subunit A: DA70_14850; 5-oxoprolinase (ATP-hydrolysing) subunit B: DA70_14840; 5-oxoprolinase (ATP-hydrolysing) subunit C: DA70_14845.
  Propanoate <=> Propanoyl-CoA. ATP + Propanoate + CoA <=> AMP + Diphosphate + Propanoyl-CoA (R00925, EC 6.2.1.1, 6.2.1.17). Catalysed by acetyl-CoA synthetase: DA70_01485, DA70_02195, DA70_08655, DA70_11855; propionyl-CoA synthetase: prpE (DA70_00010), prpE (DA70_22415).
  myo-Inositol 4-phosphate <=> myo-Inositol. myo-Inositol 4-phosphate + H2O <=> myo-Inositol + Orthophosphate (R01186, EC 3.1.3.25). Catalysed by myo-inositol-1(or 4)-monophosphatase: DA70_06655.
  Agmatine <=> N-Carbamoylputrescine. Agmatine + H2O <=> N-Carbamoylputrescine + Ammonia (R01416, EC 3.5.3.12). Catalysed by agmatine deiminase: DA70_15730.
  4-Aminobutyraldehyde <=> 4-Aminobutanoate. 4-Aminobutyraldehyde + NADP+ + H2O <=> 4-Aminobutanoate + NADPH + H+ (R01986, EC 1.2.1.3). Catalysed by aldehyde dehydrogenase (NAD+): DA70_05010, DA70_09905, DA70_23920.
  4-Aminobutyraldehyde <=> 4-Aminobutanoate. 4-Aminobutyraldehyde + NAD+ + H2O <=> 4-Aminobutanoate + NADH + H+ (R02549, EC 1.2.1.3). Catalysed by aldehyde dehydrogenase (NAD+): DA70_05010, DA70_09905, DA70_23920.
  5-Hydroxy-N-formylkynurenine <=> 5-Hydroxykynurenine. 5-Hydroxy-N-formylkynurenine + H2O <=> 5-Hydroxykynurenine + Formate (R04911, EC 3.5.1.9). Catalysed by arylformamidase: DA70_04010, DA70_18375, DA70_23985; arylformamidase: DA70_23265.
  3,4-Dihydroxymandelaldehyde <=> 3,4-Dihydroxyphenylethyleneglycol. 3,4-Dihydroxyphenylethyleneglycol + NAD+ <=> 3,4-Dihydroxymandelaldehyde + NADH + H+ (R04880, EC 1.1.1.1). Catalysed by S-(hydroxymethyl)glutathione dehydrogenase / alcohol dehydrogenase: DA70_20165; alcohol dehydrogenase, propanol-preferring: DA70_04090; alcohol dehydrogenase: DA70_18460.
  Creatinine <=> N-Methylhydantoin. Creatinine + H2O <=> N-Methylhydantoin + Ammonia (R02922, EC 3.5.4.21). Catalysed by cytosine/creatinine deaminase: DA70_03495.
  N-Methylhydantoin <=> N-Carbamoylsarcosine. ATP + N-Methylhydantoin + 2 H2O <=> ADP + Orthophosphate + N-Carbamoylsarcosine (R03187, EC 3.5.2.14). Catalysed by N-methylhydantoinase A: DA70_00560; N-methylhydantoinase B: DA70_00555.
  L-Glutamate 5-semialdehyde <=> L-Glutamate. L-Glutamate 5-semialdehyde + NAD+ + H2O <=> L-Glutamate + NADH + H+ (R00245, EC 1.2.1.88). Catalysed by RHH-type transcriptional regulator, proline utilization regulon repressor / proline dehydrogenase / delta 1-pyrroline-5-carboxylate dehydrogenase: putA.
  Parapyruvate <=> Pyruvate. Parapyruvate <=> 2 Pyruvate (R00008, EC 4.1.3.17). Catalysed by 4-hydroxy-4-methyl-2-oxoglutarate aldolase: DA70_15095.
  sn-Glycerol 3-phosphate <=> Glycerone phosphate. sn-Glycerol 3-phosphate + NAD+ <=> Glycerone phosphate + NADH + H+ (R00842, EC 1.1.1.94). Catalysed by glycerol-3-phosphate dehydrogenase (NAD(P)+): DA70_13885.
  sn-Glycerol 3-phosphate <=> Glycerone phosphate. sn-Glycerol 3-phosphate + NADP+ <=> Glycerone phosphate + NADPH + H+ (R00844, EC 1.1.1.94). Catalysed by glycerol-3-phosphate dehydrogenase (NAD(P)+): DA70_13885.
  sn-Glycerol 3-phosphate <=> Glycerol. ATP + Glycerol <=> ADP + sn-Glycerol 3-phosphate (R00847, EC 2.7.1.30). Catalysed by glycerol kinase: glpK (DA70_01105).
  sn-Glycerol 3-phosphate <=> Glycerone phosphate. sn-Glycerol 3-phosphate + FAD <=> Glycerone phosphate + FADH2 (R00848, EC 1.1.5.3). Catalysed by glycerol-3-phosphate dehydrogenase: DA70_01100.
  sn-Glycerol 3-phosphate <=> 1-Acyl-sn-glycerol 3-phosphate. Acyl phosphate + sn-Glycerol 3-phosphate <=> 1-Acyl-sn-glycerol 3-phosphate + Orthophosphate (R12241, EC 2.3.1.275). Catalysed by acyl phosphate:glycerol-3-phosphate acyltransferase: DA70_21215.
  cis-4-Hydroxy-D-proline <=> 1-Pyrroline-4-hydroxy-2-carboxylate. cis-4-Hydroxy-D-proline + Oxygen <=> 1-Pyrroline-4-hydroxy-2-carboxylate + Hydrogen peroxide (R04221, EC 1.4.3.3). Catalysed by D-amino-acid oxidase: DA70_13830.
  Phytic acid <=> Inositol 1,2,3,5,6-pentakisphosphate. Phytic acid + H2O <=> Inositol 1,2,3,5,6-pentakisphosphate + Orthophosphate (R03372, EC 3.1.3.26). Catalysed by 4-phytase / acid phosphatase: DA70_12870.
  CDP-diacylglycerol <=> Phosphatidylglycerophosphate. CDP-diacylglycerol + sn-Glycerol 3-phosphate <=> CMP + Phosphatidylglycerophosphate (R01801, EC 2.7.8.5). Catalysed by CDP-diacylglycerol---glycerol-3-phosphate 3-phosphatidyltransferase: DA70_20615.
  Phosphatidylglycerophosphate <=> Phosphatidylglycerol. Phosphatidylglycerophosphate + H2O <=> Phosphatidylglycerol + Orthophosphate (R02029, EC 3.1.3.27). Catalysed by phosphatidylglycerophosphatase A: DA70_19330.
  Cardiolipin <=> Phosphatidylglycerol. 2 Phosphatidylglycerol <=> Cardiolipin + Glycerol (R07390, EC 2.7.8.-). Catalysed by cardiolipin synthase A/B: DA70_05365, DA70_12365.
  Cardiolipin <=> Phosphatidylglycerol. Phosphatidylglycerol + Phosphatidylethanolamine <=> Cardiolipin + Ethanolamine (R11062, EC 2.7.8.-). Catalysed by cardiolipin synthase C: DA70_17630.
  D-Glucose 6-phosphate <=> D-Glucose. ATP + D-Glucose <=> ADP + D-Glucose 6-phosphate (R00299, EC 2.7.1.2). Catalysed by glucokinase: DA70_10650.
  D-Glucose 6-phosphate <=> D-Fructose 6-phosphate (R00771, EC 5.3.1.9). Catalysed by glucose-6-phosphate isomerase: DA70_02875.
  D-Ornithine <=> 5-Amino-2-oxopentanoic acid. D-Ornithine + H2O + Oxygen <=> 5-Amino-2-oxopentanoic acid + Ammonia + Hydrogen peroxide (R02457, EC 1.4.3.3). Catalysed by D-amino-acid oxidase: DA70_13830.
  D-Ornithine <=> 5-Amino-2-oxopentanoic acid. D-Ornithine + 2-Oxo acid <=> 5-Amino-2-oxopentanoic acid + D-Amino acid (R02459, EC 2.6.1.21). Catalysed by D-alanine transaminase: DA70_14065.
  Glutathione <=> Cys-Gly. Glutathione + H2O <=> Cys-Gly + L-Glutamate (R00494, EC 3.4.19.13). Catalysed by gamma-glutamyltranspeptidase / glutathione hydrolase: DA70_11180, ggt (DA70_11255).
  Cys-Gly <=> Glycine + L-Cysteine. Cys-Gly + H2O <=> L-Cysteine + Glycine (R00899, EC 3.4.11.1, 3.4.11.2). Catalysed by leucyl aminopeptidase: DA70_10340; aminopeptidase N: pepN (DA70_24125).
  Glutathione <=> (5-L-Glutamyl)-L-amino acid. Glutathione + L-Amino acid <=> Cys-Gly + (5-L-Glutamyl)-L-amino acid (R01262, EC 2.3.2.2). Catalysed by gamma-glutamyltranspeptidase / glutathione hydrolase: DA70_11180, ggt.
  Glutathione <=> R-S-Glutathione. RX + Glutathione <=> Halide + R-S-Glutathione (R03522, EC 2.5.1.18). Catalysed by glutathione S-transferase: DA70_00400, DA70_02050, DA70_04375, DA70_06890, DA70_13225, DA70_14615, DA70_14820, DA70_15805.
  R-S-Glutathione <=> R-S-Cysteinylglycine. R-S-Glutathione + H2O <=> R-S-Cysteinylglycine + L-Glutamate (R03916, EC 2.3.2.2). Catalysed by gamma-glutamyltranspeptidase / glutathione hydrolase: DA70_11180, ggt.
  R-S-Cysteinylglycine <=> S-Substituted L-cysteine. R-S-Cysteinylglycine + H2O <=> S-Substituted L-cysteine + Glycine (R04951, EC 3.4.11.1, 3.4.11.2). Catalysed by leucyl aminopeptidase: DA70_10340; aminopeptidase N: pepN.
  Glutathione disulfide <=> Glutathione. 2 Glutathione + NADP+ <=> Glutathione disulfide + NADPH + H+ (R00115, EC 1.8.1.7). Catalysed by glutathione reductase (NADPH): DA70_04860.
  Glutathione <=> 5-Oxoproline + Cys-Gly. Glutathione <=> Cys-Gly + 5-Oxoproline (R11861, EC 4.3.2.7). Catalysed by glutathione-specific gamma-glutamylcyclotransferase: DA70_19560.
  Glutathione disulfide <=> Glutathione. Hydrogen peroxide + 2 Glutathione <=> Glutathione disulfide + 2 H2O (R00274, EC 1.11.1.9). Catalysed by glutathione peroxidase: DA70_10500, DA70_20945.
  L-Fuculose 1-phosphate <=> Glycerone phosphate. L-Fuculose 1-phosphate <=> Glycerone phosphate + (S)-Lactaldehyde (R02262, EC 4.1.2.17). Catalysed by L-fuculose-phosphate aldolase: DA70_04370.
  Nitroalkane <=> Nitrite. Ethylnitronate + Oxygen + Reduced FMN <=> Acetaldehyde + Nitrite + FMN + H2O (R00025, EC 1.13.12.16). Catalysed by nitronate monooxygenase: DA70_04725, DA70_09115, DA70_14440.
  Peptide <=> L-Proline. Peptide + H2O <=> L-Proline + Peptide (R00135, EC 3.4.11.5). Catalysed by proline iminopeptidase: DA70_05420.
  (R)-Malate <=> Pyruvate. (R)-Malate + NAD+ <=> Pyruvate + CO2 + NADH + H+ (R00215, EC 1.1.1.83). Catalysed by tartrate dehydrogenase/decarboxylase / D-malate dehydrogenase: DA70_12830.
  4-Carboxy-4-hydroxy-2-oxoadipate <=> Oxaloacetate. 4-Carboxy-4-hydroxy-2-oxoadipate <=> Oxaloacetate + Pyruvate (R00350, EC 4.1.3.17). Catalysed by 4-hydroxy-4-methyl-2-oxoglutarate aldolase: DA70_15095.
  4-Hydroxy-2-oxoglutarate <=> Glyoxylate. 4-Hydroxy-2-oxoglutarate <=> Pyruvate + Glyoxylate (R00470, EC 4.1.3.42). Catalysed by 2-dehydro-3-deoxyphosphogluconate aldolase / (4S)-4-hydroxy-2-oxoglutarate aldolase: DA70_12175.
  L-Asparagine <=> L-Aspartate. L-Asparagine + H2O <=> L-Aspartate + Ammonia (R00485, EC 3.5.1.1). Catalysed by L-asparaginase: DA70_05645; L-asparaginase / beta-aspartyl-peptidase: DA70_08625.
  ITP <=> IMP. ITP + H2O <=> IMP + Diphosphate (R00720, EC 3.6.1.66). Catalysed by XTP/dITP diphosphohydrolase: DA70_01495.
  ITP <=> IDP. ATP + IDP <=> ADP + ITP (R00722, EC 2.7.4.6). Catalysed by nucleoside-diphosphate kinase: DA70_06395.
  Ethanol <=> Acetaldehyde. Ethanol + NAD+ <=> Acetaldehyde + NADH + H+ (R00754, EC 1.1.1.1). Catalysed by S-(hydroxymethyl)glutathione dehydrogenase / alcohol dehydrogenase: DA70_20165; alcohol dehydrogenase, propanol-preferring: DA70_04090; alcohol dehydrogenase: DA70_18460.

Name of this pathway: Metabolic pathways - Pandoraea pnomenusa RB38
KEGG pathway ppno01100
